Organism: Rattus norvegicus
Category: Metabolic

## Description
A triglyceride (TG, triacylglycerol, TAG, or triacylglyceride) is an ester derived from glycerol and three fatty acids. Triglycerides are the main constituents of body fat in humans and other animals, as well as vegetable fat. They are also present in the blood to enable the bidirectional transference of adipose fat and blood glucose from the liver, and are a major component of human skin oils (Wikipedia). De novo biosynthesis of triglycerides is also known as the phosphatidic acid pathway, and it is mainly associated with the liver and adipose tissue. All membrane-localized enzymes are coloured dark green in the image. First, dihydroxyacetone phosphate (or glycerone phosphate) from glycolysis is used by the cytosolic enzyme glycerol-3-phosphate dehydrogenase [NAD(+)] to synthesize sn-glycerol 3-phosphate. Second, the mitochondrial outer membrane enzyme glycerol-3-phosphate acyltransferase esterifies an acyl-group to the sn-1 position of sn-glycerol 3-phosphate to form 1-acyl-sn-glycerol 3-phosphate (lysophosphatidic acid or LPA). The next three steps are localized to the endoplasmic reticulum membrane. The enzyme 1-acyl-sn-glycerol-3-phosphate acyltransferase converts LPA into phosphatidic acid (1,2-diacyl-sn-glycerol 3-phosphate) by esterifying an acyl-group to the sn-2 position of the glycerol backbone. Next, magnesium-dependent phosphatidate phosphatase catalyzes the conversion of phosphatidic acid into diacylglycerol. Last, the enzyme diacylglycerol O-acyltransferase synthesizes triacylglycerol from diacylglycerol and a fatty acyl-CoA.

## Steps
1. NADH + Dihydroxyacetone phosphate + Hydrogen Ion => NAD + Glycerol 3-phosphate; catalyst: Glycerol-3-phosphate dehydrogenase [NAD(+)], cytoplasmic (Gpd1l)
2. gamma-Linolenoyl-CoA + Glycerol 3-phosphate => Coenzyme A + LPA(18:3(6Z,9Z,12Z)/0:0); catalyst: Glycerol-3-phosphate acyltransferase 2, mitochondrial (Gpat2)
3. Transport: LPA(18:3(6Z,9Z,12Z)/0:0) [Mitochondrial Outer Membrane] => LPA(18:3(6Z,9Z,12Z)/0:0) [Endoplasmic Reticulum Membrane]
4. Docosahexaenoyl-CoA + LPA(18:3(6Z,9Z,12Z)/0:0) => Coenzyme A + PA(18:3(6Z,9Z,12Z)/22:6(4Z,7Z,10Z,13Z,16Z,19Z)); catalyst: 1-acylglycerol-3-phosphate O-acyltransferase 1
5. Water + PA(18:3(6Z,9Z,12Z)/22:6(4Z,7Z,10Z,13Z,16Z,19Z)) => DG(18:3(6Z,9Z,12Z)/22:6(4Z,7Z,10Z,13Z,16Z,19Z)/0:0) + Phosphate; catalyst: Lipin 2
6. Tetracosanoyl-CoA + DG(18:3(6Z,9Z,12Z)/22:6(4Z,7Z,10Z,13Z,16Z,19Z)/0:0) => Coenzyme A + TG(18:3(6Z,9Z,12Z)/22:6(4Z,7Z,10Z,13Z,16Z,19Z)/24:0); catalyst: Diacylglycerol O-acyltransferase (Dgat1)

## Linked pathways
Glycolysis via Dihydroxyacetone phosphate

## Proteins
Glycerol-3-phosphate dehydrogenase [NAD(+)] (Gpd1l, D3ZAP9); Glycerol-3-phosphate acyltransferase 2, mitochondrial (Gpat2, D3ZI76); 1-acylglycerol-3-phosphate O-acyltransferase 1; Lipin 2; Diacylglycerol O-acyltransferase 1 (Dgat1, Q9ERM3)

## Metabolites
Coenzyme A; DG(18:3(6Z,9Z,12Z)/22:6(4Z,7Z,10Z,13Z,16Z,19Z)/0:0); Dihydroxyacetone phosphate; Docosahexaenoyl-CoA; Glycerol 3-phosphate; Hydrogen Ion; LPA(18:3(6Z,9Z,12Z)/0:0); NAD; NADH; PA(18:3(6Z,9Z,12Z)/22:6(4Z,7Z,10Z,13Z,16Z,19Z)); Phosphate; TG(18:3(6Z,9Z,12Z)/22:6(4Z,7Z,10Z,13Z,16Z,19Z)/24:0); Tetracosanoyl-CoA; Water; gamma-Linolenoyl-CoA

Pathway: De Novo Triacylglycerol Biosynthesis TG(18:3(6Z,9Z,12Z)/22:6(4Z,7Z,10Z,13Z,16Z,19Z)/24:0) (SMP0091090, PW092110)